NausubeliERTm2 (maureencarey/paradigm), a genome-scale metabolic model of an organism or community that the file does not name: subsystems with one or two reactions
The model file names no subsystems; reactions are grouped by the subsystem or pathway that their identifiers have in BiGG, VMH, KEGG or MetaCyc, so a group may be only a fragment of its pathway.

Biomass and maintenance functions
- ATP + H2O -> ADP + H+ + Phosphate in the cytoplasm. Nucleoside-triphosphatase (ATP) (EC 3.6.3.29, 3.6.3.7, 3.6.3.27, 3.6.3.50, 3.6.3.23, 3.6.3.12, 3.6.3.15, 3.6.4.4, 3.6.3.2, 3.6.3.18, 3.6.3.21, 3.6.3.36, 3.6.3.6, 3.6.4.12, 3.6.3.42, 3.6.3.17, 3.6.4.9, 3.6.4.3, 3.6.3.54, 3.6.3.35, 3.6.3.24, 3.6.4.8, 3.6.3.26, 3.6.4.10, 3.6.3.49, 3.6.1.15, 3.6.3.20, 3.6.3.25, 3.6.3.32, 3.6.3.43, 3.6.3.5, 3.6.3.30, 3.6.1.5, 3.6.3.22, 3.6.3.11, 3.6.3.46, 3.6.1.3, 3.6.3.41, 3.6.3.47, 3.6.1.8, 3.6.3.16, 3.6.3.53, 3.6.3.1, 3.6.4.5, 3.6.3.37, 3.6.3.34, 3.6.3.48, 3.6.3.44, 3.6.4.2, 3.6.3.4, 3.6.4.1, 3.6.3.28, 3.6.3.3, 3.6.3.51, 3.6.3.19, 3.6.4.13, 3.6.3.33, 3.6.3.39, 3.6.4.11, 3.6.3.14, 3.6.4.7, 3.6.3.9, 3.6.3.40, 3.6.4.6, 3.6.3.52, 3.6.3.10, 3.6.3.31, 3.6.3.8, 3.6.3.38), encoded by NERG_00142-t26_1-p1 or NERG_00188-t26_1-p1 or NERG_01426-t26_1-p1 or NERG_01639-t26_1-p1 or NERG_02054-t26_1-p1 or NERG_02472-t26_1-p1.
- ATP + H2O -> ADP + H+ + Phosphate in the cytoplasm. ATP maintenance requirement (EC 3.6.3.29, 3.6.3.7, 3.6.3.27, 3.6.3.50, 3.6.3.23, 3.6.3.12, 3.6.3.15, 3.6.4.4, 3.6.3.2, 3.6.3.18, 3.6.3.21, 3.6.3.36, 3.6.3.6, 3.6.4.12, 3.6.3.42, 3.6.3.17, 3.6.4.9, 3.6.4.3, 3.6.3.54, 3.6.3.35, 3.6.3.24, 3.6.4.8, 3.6.3.26, 3.6.4.10, 3.6.3.49, 3.6.1.15, 3.6.3.20, 3.6.3.25, 3.6.3.32, 3.6.3.43, 3.6.3.5, 3.6.3.30, 3.6.1.5, 3.6.3.22, 3.6.3.11, 3.6.3.46, 3.6.1.3, 3.6.3.41, 3.6.3.47, 3.6.1.8, 3.6.3.16, 3.6.3.53, 3.6.3.1, 3.6.4.5, 3.6.3.37, 3.6.3.34, 3.6.3.48, 3.6.3.44, 3.6.4.2, 3.6.3.4, 3.6.4.1, 3.6.3.28, 3.6.3.3, 3.6.3.51, 3.6.3.19, 3.6.4.13, 3.6.3.33, 3.6.3.39, 3.6.4.11, 3.6.3.14, 3.6.4.7, 3.6.3.9, 3.6.3.40, 3.6.4.6, 3.6.3.52, 3.6.3.10, 3.6.3.31, 3.6.3.8, 3.6.3.38), no gene assigned.

Folate Metabolism
- H2O + 5,10-Methenyltetrahydrofolate -> 5-Formyltetrahydrofolate + H+ in the cytoplasm. Tetrahydrofolate aminomethyltransferase (EC 2.1.2.10), encoded by NERG_01964-t26_1-p1.
- Folate + NADPH -> 7,8-Dihydrofolate + NADP+ in the cytoplasm. Folate reductase (EC 1.5.1.3), encoded by NERG_00719-t26_1-p1.

Sphingolipid metabolism
- H+ + Palmitoyl-CoA (n-C16:0CoA) + L-Serine -> 3 Dehydrosphinganine + CO2 + CoA in the cytoplasm. Serine C palmitoyltransferase (EC 2.3.1.50), encoded by NERG_00099-t26_1-p1 and NERG_01919-t26_1-p1.
- 3 Dehydrosphinganine + H+ + NADPH -> NADP+ + Sphinganine in the cytoplasm. 3 Dehydrosphinganine reductase (EC 1.1.1.102), encoded by NERG_00174-t26_1-p1.

Aminosugars metabolism
- Acetyl-CoA + D-Glucosamine 6-phosphate -> N-Acetyl-D-glucosamine 6-phosphate + CoA + H+ in the cytoplasm. N acetylglucosamine 6 phosphate synthase (EC 2.3.1.4), encoded by NERG_01613-t26_1-p1.
- N-Acetyl-D-glucosamine 6-phosphate -> N-Acetyl-D-glucosamine 1-phosphate in the cytoplasm. Phosphoacetylglucosamine mutase (EC 5.4.2.3), encoded by NERG_01945-t26_1-p1.

Glutamate metabolism
- UDP-N-acetyl-D-galactosamine -> Chitin monomer + H+ + UDP in the cytoplasm. Chitin synthase, encoded by NERG_01043-t26_1-p1.

Teichoic acid biosynthesis
- CTP + Glycerol 3-phosphate + H+ -> CDPglycerol + Diphosphate in the cytoplasm. Glycerol-3-phosphate cytidylyltransferase (EC 2.7.7.39), encoded by NERG_01005-t26_1-p1.

Gluconeogenesis
- H+ + Lipoamide + Pyruvate -> S-Acetyldihydrolipoamide + CO2 in the cytoplasm. Pyruvate dehydrogenase (lipoamide) (EC 1.2.4.1), encoded by NERG_01664-t26_1-p1 or NERG_01969-t26_1-p1.

Redox Metabolism
- Reduced adrenal ferredoxin + 2 NADP+ -> Oxidized adrenal ferredoxin + 2 NADPH in the cytoplasm. FRDO2r (EC 1.18.1.6), encoded by NERG_01606-t26_1-p1.
- Reduced adrenal ferredoxin + 2 NAD+ -> Oxidized adrenal ferredoxin + 2 NADH in the cytoplasm. FRDO3r, encoded by NERG_01606-t26_1-p1.

ATP-driven transport
- L-Arginine [extracellular] + ATP [cytoplasm] + H2O [cytoplasm] -> ADP [cytoplasm] + L-Arginine [cytoplasm] + H+ [cytoplasm] + Phosphate [cytoplasm]. L-arginine transport via ABC system (EC 3.6.3.21), encoded by NERG_01988-t26_1-p1.

Cofactor recycling
- Ferricytochrome b5 -> Ferrocytochrome b5 in the cytoplasm. Ferrocytochrome b5 recycle, cytosol, encoded by NERG_00189-t26_1-p1.

Amino sugar and nucleotide sugar metabolism
- D-Glucosamine 6-phosphate + H2O -> Beta-D-Fructose 6-phosphate + Ammonium in the cytoplasm. D-glucosamine-6-phosphate aminohydrolase (ketol isomerizing) (EC 3.5.99.6), encoded by NERG_00817-t26_1-p1.
- Beta-D-Fructose 6-phosphate + L-Glutamine -> D-Glucosamine 6-phosphate + L-Glutamate in the cytoplasm. L-glutamine:D-fructose-6-phosphate isomerase (deaminating) (EC 2.6.1.16), encoded by NERG_02116-t26_1-p1.

Fatty Acid Degradation
- ATP + CoA + Octadecanoate (n-C18:0) -> AMP + Diphosphate + Stearyl CoA n C180CoA in the cytoplasm. Fatty acid  CoA ligase  octadecanoate (EC 6.2.1.3), encoded by NERG_02008-t26_1-p1.
- ATP + CoA + Tetradecanoate (n-C14:0) -> AMP + Diphosphate + Tetradecanoyl-CoA (n-C14:0CoA) in the cytoplasm. Fatty acid  CoA ligase  tetradecanoate, encoded by NERG_02008-t26_1-p1.

Membrane Lipid Metabolism
- Acetyl-CoA + ATP + Bicarbonate -> ADP + H+ + Malonyl CoA C24H33N7O19P3S + Phosphate in the cytoplasm. Acetyl-CoA carboxylase (EC 6.4.1.2), encoded by NERG_02227-t26_1-p1.

Alanine and Aspartate Metabolism
- L-Alanine + Oxaloacetate -> L-Aspartate + Pyruvate in the cytoplasm. E L-alanine-alpha-keto acid aminotransferase (EC 2.6.1.12), no gene assigned.
- L-Aspartate + ATP + L-Glutamine + H2O -> AMP + L-Asparagine + L-Glutamate + H+ + Diphosphate in the cytoplasm. Asparagine synthase (glutamine-hydrolysing) (EC 6.3.5.4), encoded by NERG_01101-t26_1-p1.

Riboflavin metabolism
- 2 5 diamino 6 ribitylamino 4 3H pyrimidinone 5 phosphate + H2O + H+ -> 5-Amino-6-(5'-phosphoribitylamino)uracil + Ammonium in the cytoplasm. 2 5 diamino 6 ribitylamino 4 3H  pyrimidinone 5  phosphate deaminase, encoded by NERG_02030-t26_1-p1.

Fatty acid biosynthesis
- ATP + CoA + Octadecadienoate n C182 -> AMP + Octadecynoyl CoA n C182CoA + Diphosphate in the cytoplasm. Fatty acid  CoA ligase  octadecynoate, encoded by NERG_02008-t26_1-p1.

Cholesterol metabolism
- Farnesyl diphosphate + Isopentenyl diphosphate -> Geranylgeranyl diphosphate + Diphosphate in the cytoplasm. Farnesyltranstransferase (EC 2.5.1.29), encoded by NERG_01208-t26_1-p1.

ORN transport
- ATP [cytoplasm] + H2O [cytoplasm] + Ornithine [extracellular] -> ADP [cytoplasm] + H+ [cytoplasm] + Ornithine [cytoplasm] + Phosphate [cytoplasm]. Ornithine transport via ABC system (EC 3.6.3.21), encoded by NERG_02085-t26_1-p1.

Carbohydrates and related molecules
- L-Arabinose + H+ + NADPH -> L Arabinitol + NADP+ in the cytoplasm. Arabinose reductase (EC 1.1.1.2, 1.1.1.21), encoded by NERG_01824-t26_1-p1.
- Formamide + H2O -> Formate + Ammonium in the cytoplasm. FORAMD (EC 3.5.1.49), no gene assigned.

Phosphate and sulfur
- 3 H2O + Hydrogen sulfide + 3 NADP+ -> 4 H+ + 3 NADPH + Sulfite in the cytoplasm. Sulfite reductase  NADPH2 (EC 1.8.1.2), encoded by NERG_01473-t26_1-p1.

Other Amino Acid Metabolism
- Glycylpeptide + Tetradecanoyl-CoA (n-C14:0CoA) -> CoA + N Tetradecanoylglycylpeptide in the cytoplasm. Glycylpeptide N tetradecanoyltransferase (EC 2.3.1.97), encoded by NERG_01593-t26_1-p1.

Fructose and mannose metabolism
- GTP + H+ + D-Mannose 1-phosphate -> GDP-D-mannose + Diphosphate in the cytoplasm. Mannose 1 phosphate guanylyltransferase (EC 2.7.7.13), encoded by NERG_02019-t26_1-p1.
- D-Fructose 1-phosphate -> Dihydroxyacetone phosphate + D-Glyceraldehyde in the cytoplasm. D Fructose 1 phosphate D glyceraldehyde 3 phosphate lyase (EC 4.1.2.13), no gene assigned.

TCA cycle
- ATP + Bicarbonate + Pyruvate -> ADP + H+ + Oxaloacetate + Phosphate in the cytoplasm. Pyruvate carboxylase (EC 6.4.1.1), encoded by NERG_02227-t26_1-p1.
- Dihydrolipoamide + NAD+ -> H+ + Lipoamide + NADH in the cytoplasm. Pyruvate dehydrogenase (dihydrolipoamide dehydrogenase) reversible (EC 1.8.1.4), encoded by NERG_01664-t26_1-p1.

Phospholipid Metabolism
- H2O + 0.005 Phosphatidylcholine yeast specific -> 0.02 Decanoate (n-C10:0) + 0.06 Dodecanoate (n-C12:0) + 0.5 Sn-Glycero-3-phosphocholine + H+ + 0.27 Hexadecanoate (n-C16:0) + 0.17 Hexadecenoate (n-C16:1) + 0.05 Octadecanoate (n-C18:0) + 0.24 Octadecenoate (n-C18:1) + 0.09 Octadecadienoate n C182 + 0.1 Tetradecanoate (n-C14:0) in the cytoplasm. Phospholipase B  phosphatidylcholine   yeast specific, encoded by NERG_02379-t26_1-p1.

Quinone Biosynthesis
- 4-Hydroxybenzoate + All-trans-Octaprenyl diphosphate (5 repeating units) -> 3 Hexaprenyl 4 hydroxybenzoate + Diphosphate in the cytoplasm. HBZOPT6, encoded by NERG_00909-t26_1-p1 or NERG_01208-t26_1-p1.
- 2-Octaprenyl-6-hydroxyphenol (5 repeating units) + S-Adenosyl-L-methionine -> 2-Octaprenyl-6-methoxyphenol (5 repeating units) + S-Adenosyl-L-homocysteine + H+ in the cytoplasm. OHPHM6n, encoded by NERG_00241-t26_1-p1.

Butanoate metabolism
- (R)-3-Hydroxybutanoate + NAD+ -> Acetoacetate + H+ + NADH in the cytoplasm. 3-HYDROXYBUTYRATE-DEHYDROGENASE-RXN (EC 1.1.1.30), encoded by NERG_00651-t26_1-p1.

Propanoate metabolism
- ATP + Bicarbonate + Propanoyl-CoA -> ADP + H+ + (S)-Methylmalonyl-CoA + Phosphate in the cytoplasm. Propionyl-CoA carboxylase (EC 6.4.1.3), encoded by NERG_02227-t26_1-p1.

Inositol phosphate metabolism
- H2O + 1D-myo-Inositol 1,4-bisphosphate -> 1D-myo-Inositol 4-phosphate + Phosphate in the cytoplasm. D-myo-Inositol-1,4-bisphosphate 1-phosphohydrolase (EC 3.1.3.57), encoded by NERG_00428-t26_1-p1.
- H2O + 1D-myo-Inositol 1,3,4-trisphosphate -> 1D-myo-Inositol 3,4-bisphosphate + Phosphate in the cytoplasm. D-myo-Inositol 1,3,4-trisphosphate 1-phosphohydrolase (EC 3.1.3.57), encoded by NERG_00428-t26_1-p1.

One carbon pool by folate
- Folate + H+ + NADPH -> 7,8-Dihydrofolate + NADP+ in the cytoplasm. Folate reductase (EC 1.5.1.3), encoded by NERG_01000-t26_1-p1.
- 7,8-Dihydrofolate + H+ + NADH -> NAD+ + 5,6,7,8-Tetrahydrofolate in the cytoplasm. Dihydrofolate reductase (NAD+) (EC 1.5.1.3), encoded by NERG_01000-t26_1-p1.

Sulfur metabolism
- H2O + O2 + Sulfite -> Hydrogen peroxide + H+ + Sulfate in the cytoplasm. Sulfite oxidase (EC 1.8.3.1), encoded by NERG_00189-t26_1-p1.

Methylglyoxal Metabolism
- H+ + Methylglyoxal + NADPH -> Acetol cytosol + NADP+ in the cytoplasm. Aldose reductase (methylglyoxal) (EC 1.1.1.-), encoded by NERG_01824-t26_1-p1.

Arginine and proline metabolism
- H2O + L-Prolinylglycine -> Glycine + L-Proline in the cytoplasm. Aminopeptidase (pro-gly), encoded by NERG_00745-t26_1-p1.
- H2O [cytoplasm] + Ubiquinone 6 [mitochondrion] + Spermidine [cytoplasm] -> 1 3 Diaminopropane [cytoplasm] + 4-Aminobutanal [cytoplasm] + Ubiquinol 6 [mitochondrion]. Deoxyhypusine synthase  cytosolicmitochondrial, encoded by NERG_00629-t26_1-p1.

Valine, leucine, and isoleucine metabolism
- 3-Methyl-2-oxobutanoate + H+ + Lipoamide -> S-(2-Methylpropanoyl)-dihydrolipoamide + CO2 in the cytoplasm. 3-Methyl-2-oxobutanoate:lipoamide oxidoreductase(decarboxylating and acceptor-2-methylpropanoylating) (EC 1.2.4.4), encoded by NERG_01969-t26_1-p1.

Lipid Metabolism
- (S)-3-Methyl-2-oxopentanoate + H+ + Lipoamide -> S-(2-Methylbutanoyl)-dihydrolipoamide + CO2 in the cytoplasm. 3-Methyl-2-oxopentanoate:lipoamide oxidoreductase(decarboxylating and acceptor-2-methylpropanoylating) (EC 1.2.4.4), encoded by NERG_01969-t26_1-p1.

Translation
- 2 H+ + Alpha-D-Ribose 5-phosphate + Uracil -> H2O + Pseudouridine 5 phosphate C9H11N2O9P in the cytoplasm. Pseudouridylate synthase, encoded by NERG_02030-t26_1-p1.

Central Metabolism
- FAD + Glycerol 3-phosphate -> Dihydroxyacetone phosphate + FADH2 in the cytoplasm. Glycerol-3-phosphate dehydrogenase (FAD) (EC 1.1.99.5, 1.1.5.3), encoded by NERG_00810-t26_1-p1.

Biosynthesis of unsaturated fatty acids
- 2 Ferrocytochrome b5 + 2 H+ + O2 + Stearoyl-CoA (n-C18:0CoA) -> 2 Ferricytochrome b5 + 2 H2O + (9Z)-octadecenoyl-coa in the cytoplasm. Stearoyl-CoA delta9-desaturase (EC 1.14.19.1), encoded by NERG_00189-t26_1-p1.

Selenoamino acid metabolism
- H2O + Se-Adenosylselenohomocysteine -> Adenosine + H+ + Selenohomocysteine in the cytoplasm. Se-Adenosylselenohomocysteine hydrolase (EC 3.3.1.1), encoded by NERG_00048-t26_1-p1.
- 6 Reduced ferredoxin + Selenite -> 6 Oxidized ferredoxin + 3 H2O + 6 H+ + Selenide in the cytoplasm. Selenite:ferredoxin oxidoreductase, cytosol (EC 1.8.7.1), no gene assigned.

Alternate Carbon, Butanediol Metabolism
- R Acetoin + CoA + NAD+ -> Acetaldehyde + Acetyl-CoA + H+ + NADH in the cytoplasm. Acetoin dehydrogenase, encoded by (NERG_01664-t26_1-p1 and NERG_01969-t26_1-p1) or NERG_01041-t26_1-p1.

Amino acids and related molecules
- Reduced glutathione + H2O -> Cys Gly + L-Glutamate in the extracellular. Gamma glutamyltransferase (EC 3.4.19.13), no gene assigned.

Pyruvate metabolism;Glyoxylate metabolism
- 2 Reduced ferredoxin -> 2 Oxidized ferredoxin + Hydrogen + 2 H+ in the cytoplasm. (FeFe)-hydrogenase, cytoplasm (EC 1.12.7.2, 1.12.99.-), no gene assigned.

Starch and sucrose metabolism
- H2O + Trehalose -> 2 D-Glucose in the extracellular. Alpha,alpha-trehalase (EC 3.2.1.28), no gene assigned.

SUC transport
- ATP [cytoplasm] + H2O [cytoplasm] + Sucrose [extracellular] -> ADP [cytoplasm] + H+ [cytoplasm] + Phosphate [cytoplasm] + Sucrose [cytoplasm]. Sucrose transport in via ABC transport, no gene assigned.

Glycolysis/Gluconeogensis/Butanoate metabolism
- H+ + Pyruvate + Thiamine diphosphate -> 2-(alpha-Hydroxyethyl)thiamine diphosphate + CO2 in the cytoplasm. Acetolactate synthase (step 1), no gene assigned.

Fatty acid synthesis
- ATP + CoA + Decanoate (n-C10:0) -> AMP + Decanoyl-CoA (n-C10:0CoA) + Diphosphate in the cytoplasm. Butyrate Coenzyme A Ligase, no gene assigned.

Glycolysis / Gluconeogenesis;Alanine and aspartate metabolism
- 2-(alpha-Hydroxyethyl)thiamine diphosphate + Lipoamide -> S-Acetyldihydrolipoamide + Thiamine diphosphate in the cytoplasm. Pyruvate dehydrogenase (lipoamide), chloroplast irreversible (EC 1.2.4.1), encoded by NERG_01664-t26_1-p1.

Carotenoid biosynthesis
- Alpha-Carotene [thylakoid] + H+ [cytoplasm] + NADPH [cytoplasm] + O2 [cytoplasm] -> Alpha-Cryptoxanthin [thylakoid] + H2O [cytoplasm] + NADP+ [cytoplasm]. Alpha-carotene hydroxylase (alpha-cryptoxanthin forming), encoded by NERG_02227-t26_1-p1.
- H+ [cytoplasm] + NADPH [cytoplasm] + O2 [cytoplasm] + Zeinoxanthin [thylakoid] -> H2O [cytoplasm] + Lutein [thylakoid] + NADP+ [cytoplasm]. Zeinoxanthin hydroxylase (EC 1.14.99.45), encoded by NERG_02227-t26_1-p1.

Porphyrin and chlorophyll metabolism
- Heme O C49H56FeN4O5 + NADH + O2 -> H2O + Heme A C49H55FeN4O6 + NAD+ in the cytoplasm. Heme O monooxygenase  mitochondrial, encoded by NERG_00278-t26_1-p1 and NERG_01606-t26_1-p1.

Carbon fixation
- Dihydroxyacetone phosphate + D-Erythrose 4-phosphate -> Sedoheptulose 1,7-bisphosphate in the cytoplasm. Sedoheptulose 1,7-bisphosphate D-glyceraldehyde-3-phosphate-lyase (EC 4.1.2.13), encoded by NERG_01143-t26_1-p1.

Amino acid metabolism: Cysteine and Methionine metabolism
- 6 Reduced ferredoxin + 7 H+ + Sulfite -> 6 Oxidized ferredoxin + 3 H2O + Hydrogen sulfide in the cytoplasm. Ferredoxin-sulfite reductase, no gene assigned.

Vitamin B6 metabolism
- Pyridoxamine + Pyruvate -> L-Alanine + Pyridoxal in the cytoplasm. Pyridoxamine-pyruvic transaminase, no gene assigned.
- H2O + O2 + Pyridoxamine -> Hydrogen peroxide + Ammonium + Pyridoxal in the cytoplasm. Pyridoxamine:oxygen oxidoreductase (deaminating) (EC 1.4.3.5), no gene assigned.

Amino acid metabolism: Histidine metabolism
- 3 H2O + L-Histidine -> Formamide + L-Glutamate + Ammonium in the cytoplasm. Histidine degradation to glu l, no gene assigned.

Photorespiration/Glyoxylate Degredation
- Glycine + H2O + NAD+ -> Glyoxylate + H+ + NADH + Ammonium in the cytoplasm. Gylcine dehydrogenase (deamidating), no gene assigned.

Glucan Metabolism
- Beta-1,3/1,4-glucan (Barley, n=1500, Glc beta1->3,4 Glc) + 249 H2O -> 250 Beta-1,3/1,4-glucan (Barley, n=6, Glc beta1->3,4 Glc) in the extracellular. Glucan hydrolysis by beta-1,4- and beta-1,3 glucosidase, no gene assigned.
- Beta-1,3/1,4-glucan (Barley, n=6, Glc beta1->3,4 Glc) + 5 H2O -> 6 D-Glucose in the cytoplasm. Glucan hydrolysis by beta-1,4- and beta-1,3 glucosidase, no gene assigned.

Membrane bioenergetics
- 2 Ferricytochrome c C42H50FeN8O6S2 [cytoplasm] + H+ [cytoplasm] + Menaquinol 7 [cytoplasm] -> 2 Ferrocytochrome c C42H50FeN8O6S2 [cytoplasm] + 3 H+ [extracellular] + Menaquinone 7 [cytoplasm]. Cytochrome c reductase  menaquinol 7 3 protons, no gene assigned.
- 2 Ferrocytochrome c C42H50FeN8O6S2 [cytoplasm] + 6 H+ [cytoplasm] + 0.5 O2 [cytoplasm] -> 2 Ferricytochrome c C42H50FeN8O6S2 [cytoplasm] + H2O [cytoplasm] + 4 H+ [extracellular]. Cytochrome c oxidase  He   2 (EC 1.9.3.1), no gene assigned.

Nucleotides and nucleic acids
- 2 H2O + O2 + Urate -> Allantoin + CO2 + Hydrogen peroxide in the cytoplasm. Uricase (EC 1.7.3.3), no gene assigned.

Amino acid metabolism: Alanine, Aspartate and Glutamate metabolism
- 2-Oxoglutarate + 2 Reduced ferredoxin + L-Glutamine + 2 H+ -> 2 Oxidized ferredoxin + 2 L-Glutamate in the cytoplasm. Glutamate synthase (ferredoxin), no gene assigned.

Transport, mitochondria
- -> DGDP + DGTP + H+ in the cytoplasm. Deoxynucleotide carrier (dgtp), mitochondrial, no gene assigned.

Pyridoxine Metabolism
- 2 H2O + Ammonium + 0.5 O2 + Pyridoxal -> 2 Hydrogen peroxide + Pyridoxamine in the cytoplasm. Pyridoxal oxidase (EC 1.4.3.5), no gene assigned.

Glyoxylate Metabolism
- Glyoxylate + H+ + NADPH -> Glycolate + NADP+ in the cytoplasm. Glycolate dehydrogenase (NADP) (EC 1.1.1.79), no gene assigned.

Citric Acid Cycle
- L-Malate + NAD+ <-> H+ + NADH + Oxaloacetate in the cytoplasm. Malate dehydrogenase (EC 1.1.1.37, 1.1.1.299), no gene assigned.

Methane metabolism
- Formate + NAD+ -> CO2 + NADH in the cytoplasm. Formate dehydrogenase (EC 1.2.1.2), no gene assigned.

Glycolysis / Gluconeogenesis;Carbon fixation
- 3-Phospho-D-glyceroyl phosphate + ADP -> 3-Phospho-D-glycerate + ATP in the cytoplasm. Phosphoglycerate kinase, chloroplast (EC 2.7.2.3), no gene assigned.